Andres (Talon-Jost/SynCom): 4-coumarate degradation (aerobic)
Organism: an organism or community that the file does not name
4 reactions and 5 genes.

- H+ + O2 + NADPH + 4-Hydroxybenzoate => H2O + NADP + Protocatechuate in the cytosol. 4-hydroxybenzoate,NADPH:oxygen oxidoreductase (3-hydroxylating) (EC 1.14.13.2), encoded by gnl_DSMZ_unitig_0_quiver_consensus_5926419_5925238.
- H2O + NAD + Protocatechualdehyde <=> H+ + NADH + Protocatechuate in the cytosol. Vanillin: NAD oxidoreductase (34dhbald) (EC 1.2.1.67), encoded by gnl_DSMZ_unitig_0_quiver_consensus_240730_242166 or gnl_DSMZ_unitig_0_quiver_consensus_4062040_4060589 or gnl_DSMZ_unitig_0_quiver_consensus_6529508_6530965.
- ATP + CoA + Ferulate => PPi + H+ + AMP + Feruloyl-CoA in the cytosol. Ferulate:CoA ligase (AMP-forming) (EC 6.2.1.34), encoded by gnl_DSMZ_unitig_0_quiver_consensus_2866442_2868511.
- H2O + NAD + Vanillin => 2 H+ + NADH + Vanillate in the cytosol. vanillin:NAD oxidoreductase (EC 1.2.1.67), encoded by gnl_DSMZ_unitig_0_quiver_consensus_240730_242166 or gnl_DSMZ_unitig_0_quiver_consensus_4062040_4060589 or gnl_DSMZ_unitig_0_quiver_consensus_6529508_6530965.

Genes: gnl_DSMZ_unitig_0_quiver_consensus_5926419_5925238, gnl_DSMZ_unitig_0_quiver_consensus_2866442_2868511, gnl_DSMZ_unitig_0_quiver_consensus_240730_242166, gnl_DSMZ_unitig_0_quiver_consensus_4062040_4060589, gnl_DSMZ_unitig_0_quiver_consensus_6529508_6530965